Quinone Biosynthesis in Saccharomyces cerevisiae S288C
Subsystem of Model Exported from COBRA Toolbox (rangel10/tesis-repo), a genome-scale metabolic model of Saccharomyces cerevisiae S288C. It holds 17 reactions and 9 genes.

reaction | equation | compartment | EC | gene rule | PMID
34HPLFM: 3  4 hydroxyphenyl  lactate formation | 3-(4-Hydroxyphenyl)pyruvate + H+ + Nicotinamide adenine dinucleotide - reduced -> 3 4 Hydroxyphenyl lactate + Nicotinamide adenine dinucleotide | mitochondrion | 1.1.1.222, 1.1.1.237 | - | -
T4HCINNMFM: 4 hydroxycinnamate formation | 3 4 Hydroxyphenyl lactate -> Trans 4 Hydroxycinnamate + H2O | mitochondrion | 4.2.1.- | - | -
COUCOAFm: P coumaroyl CoA formation | Trans 4 Hydroxycinnamate + ATP + Coenzyme A -> AMP + P coumaroyl CoA + Diphosphate | mitochondrion | 6.2.1.12 | - | -
4HBZCOAFm: 4 hydroxybenzoyl CoA formation | Coenzyme A + P coumaroyl CoA + H2O + Nicotinamide adenine dinucleotide -> 4 hydroxybenoyl CoA + Acetyl-CoA + H+ + Nicotinamide adenine dinucleotide - reduced | mitochondrion | - | - | -
4HBZFm: 4 hydroxybenzoate formation | 4 hydroxybenoyl CoA + H2O -> 4-Hydroxybenzoate + Coenzyme A + H+ | mitochondrion | 3.1.2.23 | - | -
HBZOPT6m: Hydroxybenzoate octaprenyltransferase  mitochondrial | 4-Hydroxybenzoate + All trans Hexaprenyl diphosphate -> 3 Hexaprenyl 4 hydroxybenzoate + Diphosphate | mitochondrion | 2.5.1.39 | COQ2 | -
3DH5HPBMTm: S adenosyl L methionine3 hexaprenyl 4 5 dihydroxylate O methyltransferase  mitochondrial | 3 Hexaprenyl 4 5 dihydroxybenzoate + S-Adenosyl-L-methionine -> 3 Hexaprenyl 4 hydroxy 5 methoxybenzoate + S-Adenosyl-L-homocysteine + H+ | mitochondrion | 2.1.1.114 | COQ3 and COQ4 and COQ5 and COQ6 and CAT5 and COQ8 and COQ9 | -
3HPH5MBDCm: 3 Hexaprenyl 4 hydroxy 5 methoxybenzoate decarboxylase  mitochondrial | 3 Hexaprenyl 4 hydroxy 5 methoxybenzoate -> 2 Hexaprenyl 6 methoxyphenol + CO2 | mitochondrion | 4.1.1 | - | -
2HP6MPMOm: 2 Hexaprenyl 6 methoxyphenol monooxygenase  mitochondrial | 2 Hexaprenyl 6 methoxyphenol + O2 -> 2 Hexaprenyl 6 methoxy 1 4 benzoquinone + H2O | mitochondrion | - | COQ3 and COQ4 and COQ5 and COQ6 and CAT5 and COQ8 and COQ9 | -
2HPMBQMTm: 2 hexaprenyl 6 methoxy 1 4 benzoquinone methyltransferase  mitochondrial | 2 Hexaprenyl 6 methoxy 1 4 benzoquinone + S-Adenosyl-L-methionine -> 2 hexaprenyl 3 methyl 6 methoxy 1 4 benzoquinone + S-Adenosyl-L-homocysteine + H+ | mitochondrion | - | COQ3 and COQ4 and COQ5 and COQ6 and CAT5 and COQ8 and COQ9 | -
2HPMMBQMOm: 2 hexaprenyl 3 methyl 6 methoxy 1 4 benzoquinone monooxygenase  mitochondrial | 2 hexaprenyl 3 methyl 6 methoxy 1 4 benzoquinone + 0.5 O2 -> 2 hexaprenyl 3 methyl 5 hydroxy 6 methoxy 1 4 benzoquinone | mitochondrion | - | COQ3 and COQ4 and COQ5 and COQ6 and CAT5 and COQ8 and COQ9 | -
2HMHMBQMTm: 2 hexaprenyl 3 methyl 5 hydroxy 6 methoxy 1 4 benzoquinone methyltransferase  mitochondrial | 2 hexaprenyl 3 methyl 5 hydroxy 6 methoxy 1 4 benzoquinone + S-Adenosyl-L-methionine -> S-Adenosyl-L-homocysteine + H+ + Ubiquinone 6 | mitochondrion | - | COQ3 and COQ4 and COQ5 and COQ6 and CAT5 and COQ8 and COQ9 | -
3OPHB5Hm: 3 Hexaprenyl 4 5 dihydroxybenzoate hydroxylase  mitochondrial | 3 Hexaprenyl 4 hydroxybenzoate + 0.5 O2 -> 3 Hexaprenyl 4 5 dihydroxybenzoate | cytoplasm | - | - | -
CHRPL: Chorismate pyruvate lyase | Chorismate -> 4-Hydroxybenzoate + Pyruvate | cytoplasm | 4.1.3.40 | - | -
GGTT: Geranylgeranyltranstransferase | Geranylgeranyl diphosphate + Isopentenyl diphosphate -> All trans Pentaprenyl diphosphate + Diphosphate | cytoplasm | 2.5.1.81 | - | -
PPTTm: Trans pentaprenyltranstransferase  mitochondrial | Isopentenyl diphosphate + All trans Pentaprenyl diphosphate -> All trans Hexaprenyl diphosphate + Diphosphate | mitochondrion | 2.5.1.- | COQ1 | -
QUILSYN: Quinolinate Synthase  Eukaryotic | 2 Amino 3 carboxymuconate semialdehyde -> H2O + H+ + Quinolinate | cytoplasm | - | - | -